Nitrogen metabolism in Edwardsiella tarda NBRC 105688
Subsystem of AGORA2 Edwardsiella tarda NBRC 105688, a genome-scale metabolic model of Edwardsiella tarda NBRC 105688, version 2.01. It holds 4 reactions and 4 genes.

1. NADH:hydroxylamine oxidoreductase
   H2O + NAD+ + Ammonium <-> 2 H+ + Hydroxylamine + NADH  (cytosol)
   Genes: WP_005287647.1 or ET1_RS13925

2. nitric oxide dioxygenase, EC 1.14.12.17
   NADH + 2 Nitric oxide + 2 O2 -> H+ + NAD+ + 2 Nitrate  (cytosol)
   Genes: ET1_RS07640

3. nitrate reductase NADPH, EC 1.7.1.3
   H+ + NADPH + Nitrate -> H2O + NADP+ + Nitrite  (cytosol)
   Genes: ET1_RS06905

4. nitric oxide dioxygenase, EC 1.14.12.17
   NADPH + 2 Nitric oxide + 2 O2 -> H+ + NADP+ + 2 Nitrate  (cytosol)
   Genes: ET1_RS07640